One subsystem of HMR_ecModel (SysBioChalmers/EnzymeConstrained_humanModels), a genome-scale metabolic model of an organism or community that the file does not name: 5 reactions.
The model file names no subsystems; reactions are grouped by the subsystem or pathway that their identifiers have in BiGG, VMH, KEGG or MetaCyc, so a group may be only a fragment of its pathway.

1. HMR 7197
   serine -> [protein]-L-serine + H2O  (cytosol)

2. HMR_8256
   Tn-antigen + UDP-N-acetyl-D-galactosamine -> core 5 + UDP  (Golgi apparatus)

3. HMR_8258
   core 6 + UDP-galactose -> F1alpha + UDP  (Golgi apparatus)

4. HMR_8260
   Tn-antigen + UDP-N-acetyl-D-galactosamine -> core 7 + UDP  (Golgi apparatus)

5. HMR_8261
   Tn-antigen + UDP-galactose -> core 8 + UDP  (Golgi apparatus)

Subsystem: O-glycan metabolism